Lactobacillus plantarum strain SNU.Lp177 (Tjmoutinho/Lactobacillus): Carbon fixation in photosynthetic organisms
Organism: Lactiplantibacillus plantarum
4 reactions and 6 genes.
The model file names no subsystems; reactions are grouped by the subsystem or pathway that their identifiers have in BiGG, VMH, KEGG or MetaCyc, so a group may be only a fragment of its pathway.

1. Sedoheptulose 1,7-bisphosphate D-glyceraldehyde-3-phosphate-lyase, EC 4.1.2.-, 4.1.2.13
   Sedoheptulose 1,7-bisphosphate <=> Glycerone-phosphate + D-Erythrose4-phosphate  (cytosol)
   Genes: 1590_._151_._peg_._1240

2. D-Fructose 6-phosphate:D-glyceraldehyde-3-phosphate glycolaldehyde transferase, EC 2.2.1.1
   D-fructose-6-phosphate + Glyceraldehyde3-phosphate <=> D-Xylulose5-phosphate + D-Erythrose4-phosphate  (cytosol)
   Genes: 1590_._151_._peg_._2922 or 1590_._151_._peg_._813

3. Sedoheptulose 1,7-bisphosphate 1-phosphohydrolase, EC 3.1.3.11, 3.1.3.37
   H2O + Sedoheptulose 1,7-bisphosphate => Phosphate + Sedoheptulose7-phosphate  (cytosol)
   Genes: 1590_._151_._peg_._1543

4. D-fructose-6-phosphate D-erythrose-4-phosphate-lyase (adding phosphate; acetyl-phosphate-forming), EC 4.1.2.22
   Phosphate + D-fructose-6-phosphate => H2O + Acetylphosphate + D-Erythrose4-phosphate  (cytosol)
   Genes: 1590_._151_._peg_._1788 or 1590_._151_._peg_._826